Tetrahydrobiopterin metabolism in Enterobacteriaceae bacterium 9_2_54FAA
Subsystem of AGORA 1.03 Enterobacteriaceae bacterium 9_2_54FAA, a genome-scale metabolic model of Enterobacteriaceae bacterium 9_2_54FAA. It holds 3 reactions and 2 genes.

reaction | equation | compartment | EC | gene rule | PMID
6, 7-Dihydropteridine Reductase | 6,7-dihydrobiopterin + H+ + NADH => NAD+ + 5,6,7,8-tetrahydrobiopterin | cytosol | 1.5.1.34 | 469613.3.peg.15 | -
GTP Cyclohydrolase I | GTP + H2O => 7,8-dihydroneopterin 3-triphosphate(4-) + Formate + H+ | cytosol | 3.5.4.16 | 469613.3.peg.531 | -
NADPH:6, 7-Dihydropteridine Oxidoreductase Ec:1.5.1.34 | 6,7-dihydrobiopterin + H+ + NADPH => NADP+ + 5,6,7,8-tetrahydrobiopterin | cytosol | - | 469613.3.peg.15 | -

Genes: 469613.3.peg.15, 469613.3.peg.531